Glycosaminoglycan degradation in Escherichia coli O1:K1 / APEC
Subsystem of Path2Models BMID000000140264, a genome-scale metabolic model of Escherichia coli O1:K1 / APEC. It holds 1 reaction and 1 gene.
The model assigns no subsystems; reactions are grouped by the KEGG pathway of their KEGG reaction, so a group may be only a fragment of its pathway. Arrows are two-way because the pipeline did not curate directions.

- H2O + MNXM9339 ⇌ D-glucopyranuronate + MNXM9322 in the intracellular. MNXR17580_i (EC 3.2.1.31), encoded by APECO1_700.